Lactobacillus paracasei strain RI-210 (Tjmoutinho/Lactobacillus): Chloroalkane and chloroalkene degradation
Organism: Lacticaseibacillus paracasei
3 reactions and 3 genes.
The model file names no subsystems; reactions are grouped by the subsystem or pathway that their identifiers have in BiGG, VMH, KEGG or MetaCyc, so a group may be only a fragment of its pathway.

- NAD + trans-3-Chloro-2-propene-1-ol ⇌ NADH + H+ + 3-Chloroallyl aldehyde in the cytosol. trans-3-Chloro-2-propene-1-ol:NAD+ oxidoreductase (EC 1.1.1.1), encoded by 1597__SBML_DOTjSBML_DOT__peg_._1196 or 1597__SBML_DOTjSBML_DOT__peg_._707.
- NAD + cis-3-Chloro-2-propene-1-ol ⇌ NADH + H+ + cis-3-Chloroallyl aldehyde in the cytosol. cis-3-Chloro-2-propene-1-ol:NAD+ oxidoreductase (EC 1.1.1.1), encoded by 1597__SBML_DOTjSBML_DOT__peg_._1196 or 1597__SBML_DOTjSBML_DOT__peg_._707.
- H2O + Dichloromethane ⇌ Formaldehyde + 2 H+ + 2 Cl- in the cytosol. dichloromethane chloride-lyase (adding H2O; chloride-hydrolysing; formaldehyde-forming) (EC 4.5.1.3), encoded by 1597__SBML_DOTjSBML_DOT__peg_._2537.

Genes: 1597__SBML_DOTjSBML_DOT__peg_._1196, 1597__SBML_DOTjSBML_DOT__peg_._707, 1597__SBML_DOTjSBML_DOT__peg_._2537